Path2Models BMID000000141702: Reactions with no subsystem (part 2 of 4)
Organism: Neisseria gonorrhoeae (strain ATCC 700825 / FA 1090)
566 reactions and 276 genes.

reaction | equation | compartment | EC | gene rule | PMID
MNXR61473_i | H(+) + NADH(2-) + a [lipoyl-carrier protein] N6-lipoyl-L-lysine ⇌ a [lipoyl-carrier protein] N6-dihydrolipoyl-L-lysine + NAD(+) | intracellular | 1.8.1.4 | MetaCyc_GI2G_535_MONOMER or MetaCyc_GI2G_853_MONOMER or MetaCyc_GI2G_863_MONOMER | -
MNXR64215_i | H2O + 2 NAD(+) + UDP-N-acetyl-alpha-D-mannosamine ⇌ 3 H(+) + 2 NADH(2-) + UDP-N-acetyl-beta-D-mannosaminouronate | intracellular | 1.1.1.- | - | -
MNXR56888_i | H(+) + UDP + beta-D-ManNAcA-(1->4)-alpha-D-GlcNAc-1-diphospho-ditrans,octacis-undecaprenol ⇌ N-acetyl-D-glucosaminyldiphospho-ditrans,octacis-undecaprenol + UDP-N-acetyl-beta-D-mannosaminouronate | intracellular | 2.4.1.180 | - | -
MNXR39721_i: UDP-N-acetyl-D-glucosamine:undecaprenyl-phosphate N-acetyl-D-glucosamine phosphotransferase | UDP-N-acetyl-alpha-D-glucosamine(2-) + ditrans,octacis-undecaprenyl phosphate ⇌ N-acetyl-D-glucosaminyldiphospho-ditrans,octacis-undecaprenol + UMP(2-) | intracellular | 2.7.8.33 | - | -
MNXR37391_i | ditrans,octacis-undecaprenyl phosphate + UDP-N-acetylmuramoyl-L-alanyl-γ-D-glutamyl-L-lysyl-D-alanine ⇌ N-acetylmuramoyl-L-alanyl-γ-D-glutamyl-L-lysyl- D-alanyl-diphosphoundecaprenol + UMP(2-) | intracellular | 2.7.8.13 | MetaCyc_GI2G_1439_MONOMER | -
MNXR62354_i | H(+) + N-acetylmuramoyl-L-alanyl-D-glutamyl-L-lysyl-D-alanine-diphosphoundecaprenyl-N-acetylglucosamine + UDP ⇌ N-acetylmuramoyl-L-alanyl-γ-D-glutamyl-L-lysyl- D-alanyl-diphosphoundecaprenol + UDP-N-acetyl-alpha-D-glucosamine(2-) | intracellular | 2.4.1.227 | MetaCyc_GI2G_1435_MONOMER | -
MNXR38095_i | UDP-N-acetyl-alpha-D-glucosamine(2-) + an (3R)-3-hydroxymyristoyl-[acp] ⇌ UDP-3-O-[(3R)-3-hydroxytetradecanoyl]-N-acetyl-alpha-D-glucosamine + holo-[acyl-carrier protein] | intracellular | 2.3.1.129 | MetaCyc_GI2G_1704_MONOMER | -
MNXR38093_i | H(+) + UDP-2,3-bis(3-hydroxytetradecanoyl)-D-glucosamine(2-) + holo-[acyl-carrier protein] ⇌ UDP-3-O-[(3R)-3-hydroxytetradecanoyl]-D-glucosamine(1-) + an (3R)-3-hydroxymyristoyl-[acp] | intracellular | 2.3.1.191 | MetaCyc_GI2G_1701_MONOMER | -
MNXR23879_i | H2O + a trans tetradec-2-enoyl-[acp] ⇌ an (3R)-3-hydroxymyristoyl-[acp] | intracellular | 4.2.1.59 | MetaCyc_GI2G_1702_MONOMER or MetaCyc_GI2G_508_MONOMER | -
MNXR23878_i | H(+) + NADPH + a 3-oxo-myristoyl-[acp] ⇌ NADP(+) + an (3R)-3-hydroxymyristoyl-[acp] | intracellular | 1.1.1.100 | - | -
RXN-14014 | (4S)-4-hydroxy-2,3,4,5-tetrahydro-(2S)-dipicolinate + NADPH + H(+) ⇌ (S)-2,3,4,5-tetrahydrodipicolinate(2-) + NADP(+) + H2O | intracellular | - | MetaCyc_GI2G_1679_MONOMER | -
MNXR23894_i | H(+) + a cis-vaccen-2-enoyl-[acp] + NADPH ⇌ a cis-vaccenoyl-[acp] + NADP(+) | intracellular | - | - | -
MNXR37890_i | H(+) + cis-vaccenate + holo-[acyl-carrier protein] ⇌ a cis-vaccenoyl-[acp] + H2O | intracellular | 3.1.2.14 | - | -
MNXR63636_i | H(+) + NADPH + succinyl-CoA ⇌ CoA + 4-oxobutanoate + NADP(+) | intracellular | 1.2.1.76 | MetaCyc_GI2G_976_MONOMER | -
MNXR3146_i | H(+) + (S)-2-hydroxy-2-ethyl-3-oxobutanoate + NADPH ⇌ (2R,3R)-2,3-dihydroxy-3-methylpentanoate + NADP(+) | intracellular | 1.1.1.86 | MetaCyc_GI2G_1144_MONOMER | -
RXN-14023 | glycolaldehyde + H(+) + NADPH ⇌ ethylene glycol + NADP(+) | intracellular | - | MetaCyc_GI2G_632_MONOMER | -
MNXR62516_i | H(+) + H(+) + apo-4'-lycopenoate + NADPH ⇌ apo-4'-lycopenal + H2O + NADP(+) | intracellular | 1.2.1.- | MetaCyc_GI2G_632_MONOMER | -
MNXR7442_i: protein-dithiol:NADP+ oxidoreductase | H(+) + [protein]-disulfide + NADPH ⇌ [protein]-dithiol + NADP(+) | intracellular | 1.8.1.8 | MetaCyc_GI2G_906_MONOMER | -
MNXR7114_i: aldehyde:NADP+ oxidoreductase | H2O + aldehyde + NADP(+) ⇌ 2 H(+) + NADPH + fatty acid anion | intracellular | 1.2.1.4, 1.2.1.5 | MetaCyc_GI2G_632_MONOMER | -
MNXR35946_i: Monocarboxylic acid amide amidohydrolase | H2O + monocarboxylic acid amide ⇌ H(+) + NH4(+) + fatty acid anion | intracellular | 3.5.1.4 | MetaCyc_GI2G_1406_MONOMER | -
MNXR10704_i: Acyl-CoA hydrolase | H2O + acyl-CoA ⇌ H(+) + CoA + fatty acid anion | intracellular | 3.1.2.18, 3.1.2.19, 3.1.2.20 | MetaCyc_GI2G_971_MONOMER or MetaCyc_GI2G_990_MONOMER | -
MNXR59173_i: Carboxylic-ester hydrolase | H(+) + fatty acid anion + a primary alcohol ⇌ carboxylic ester + H2O | intracellular | 3.1.1.1 | MetaCyc_GI2G_569_MONOMER | -
MNXR5580_i | NH4(+) + 2-oxobutanoate ⇌ L-homoserine zwitterion | intracellular | 4.4.1.1 | MetaCyc_GI2G_365_MONOMER | -
RXN-14049 | L-homoserine zwitterion ⇌ H(+) + 2-aminobut-2-enoate: C4H6NO2 + H2O | intracellular | - | MetaCyc_GI2G_365_MONOMER | -
MNXR37072_i | H2O + cystine zwitterion ⇌ NH4(+) + pyruvate + 3-disulfanyl-L-alanine zwitterion | intracellular | 4.4.1.- | MetaCyc_GI2G_365_MONOMER | -
RXN-14033 | alpha-aminobutyric acid + H2O ⇌ 2-oxobutanoate + NH4(+) + 2 H(+) | intracellular | - | MetaCyc_GI2G_365_MONOMER | -
MNXR60369_i: D-amino-acid:(acceptor) oxidoreductase (deaminating) | H2O + a D-amino acid + an oxidized electron acceptor ⇌ H(+) + NH4(+) + AH2 + a 2-oxocarboxylate | intracellular | 1.4.99.1 | MetaCyc_GI2G_1706_MONOMER | -
MNXR62090_i | H(+) + AH2 + 2-(sulfomethyl)thiazolidine-4-carboxylate ⇌ sulfoethylcysteine + an oxidized electron acceptor | intracellular | - | - | -
MNXR62055_i | H2O + 3-demethylubiquinol-8 + an oxidized electron acceptor ⇌ 5-methoxy-2-methyl-3-octaprenylhydroquinone + AH2 + dioxygen | intracellular | 1.14.-.- | MetaCyc_GI2G_1573_MONOMER | -
MNXR63289_i | H(+) + 2-acetyllactate + an oxidized electron acceptor ⇌ CO(2) + butane-2,3-dione + AH2 | intracellular | - | - | -
MNXR62000_i | pyruvate + AH2 ⇌ (S)-lactate + an oxidized electron acceptor | intracellular | - | MetaCyc_GI2G_606_MONOMER | -
MNXR62777_i | H(+) + AH2 + N-methylmyosmine ⇌ (S)-nicotine + an oxidized electron acceptor | intracellular | 1.3.99.- | - | -
MNXR62780_i | H2O + an oxidized electron acceptor + 4-oxo-4-(pyridin-3-yl)butanoate ⇌ AH2 + 4-(6-hydroxypyridin-3-yl)-4-oxobutanoate | intracellular | - | - | -
MNXR57578_i | 2 H(+) + 2-iminoacetate + 5'-deoxyadenosine + L-methionine zwitterion + 4-methylphenol + an oxidized electron acceptor ⇌ S-adenosyl-L-methionine + AH2 + L-tyrosine zwitterion | intracellular | 4.1.99.19 | - | -
MNXR49860_i | H(+) + S-adenosyl-L-homocysteine + 5'-deoxyadenosine + L-methionine zwitterion + an unsulfurated sulfur acceptor + 2-methylthio-N-6-isopentyl adenosine-37 tRNA ⇌ 2 S-adenosyl-L-methionine + N-6-isopentyl adenosine-37 tRNA + S-sulfanyl-[acceptor] | intracellular | 2.8.1.- | MetaCyc_GI2G_34_MONOMER or MetaCyc_GI2G_860_MONOMER | -
MNXR49040_i | H(+) + biotin + 2 5'-deoxyadenosine + 2 L-methionine zwitterion + an unsulfurated sulfur acceptor ⇌ dethiobiotin(1-) + 2 S-adenosyl-L-methionine + S-sulfanyl-[acceptor] | intracellular | 2.8.1.6 | MetaCyc_GI2G_767_MONOMER | -
MNXR62633_i | H(+) + L-cysteine zwitterion + a sulfur acceptor ⇌ L-alanine zwitterion + S-sulfanyl-[acceptor] | intracellular | 2.8.1.7 | MetaCyc_GI2G_603_MONOMER | -
MNXR59168_i: S-adenosyl-L-methionine:tRNA 5-methylaminomethyl-2-thiouridine methyltransferase | H(+) + S-adenosyl-L-homocysteine + tRNA containing 5-methylaminomethyl-2-thiouridylate ⇌ S-adenosyl-L-methionine + a tRNA containing 5-aminomethyl-2-thiouridine | intracellular | 2.1.1.61 | MetaCyc_GI2G_1125_MONOMER | -
MNXR62389_i | S-adenosyl-L-homocysteine + malonyl-CoA methyl ester ⇌ S-adenosyl-L-methionine + malonyl-CoA | intracellular | 2.1.1.197 | - | -
MNXR63796_i | H(+) + a dodecanoyl-[acp] + malonyl-CoA ⇌ CoA + CO(2) + a 3-oxo-myristoyl-[acp] | intracellular | 2.3.1.41 | MetaCyc_GI2G_508_MONOMER or MetaCyc_GI2G_1659_MONOMER or MetaCyc_GI2G_2056_MONOMER | -
MNXR22886_i | H(+) + 3-methyl-2-oxobutanoate ⇌ CO(2) + isobutyraldehyde | intracellular | 4.1.1.72 | MetaCyc_GI2G_1147_MONOMER | -
MNXR63219_i | H(+) + a 2(R)-hydroperoxy fatty acid ⇌ CO(2) + H2O + fatty aldehyde | intracellular | - | - | -
MNXR64148_i | H2O + fatty aldehyde + NAD(+) ⇌ 2 H(+) + NADH(2-) + a straight chain 2,3,4-saturated fatty acid | intracellular | 1.2.1.- | - | -
MNXR64149_i | diphosphate(3-) + AMP + a straight chain 2,3,4-saturated fatty acyl CoA ⇌ CoA + ATP + a straight chain 2,3,4-saturated fatty acid | intracellular | 6.2.1.- | - | -
MNXR61625_i | CoA + 2-oxoglutarate + NAD(+) ⇌ NADH(2-) + CO(2) + succinyl-CoA | intracellular | - | MetaCyc_GI2G_855_MONOMER | -
MNXR61879_i | H(+) + CoA + N(2)-(3-carboxylatopropionyl)-L-arginine(1-) ⇌ L-argininium(1+) + succinyl-CoA | intracellular | 2.3.1.109 | - | -
MNXR64187_i | ADP + phosphate + succinyl-CoA ⇌ CoA + succinate(2-) + ATP | intracellular | 6.2.1.5 | MetaCyc_GI2G_850_MONOMER or MetaCyc_GI2G_851_MONOMER | -
MNXR52112_i | succinate(2-) + a menaquinone ⇌ a menaquinol + fumarate(2-) | intracellular | 1.3.5.4 | MetaCyc_GI2G_859_MONOMER | -
MNXR52452_i | a menaquinol + oxaloacetate ⇌ a menaquinone + (S)-malate | intracellular | 1.1.5.4 | - | -
MNXR63934_i | protoporphyrinogen(2-) + 3 a menaquinone ⇌ 3 a menaquinol + Protoporphyrin | intracellular | 1.3.5.3 | - | -
MNXR37177_i | a quinone + (S)-malate ⇌ a quinol + oxaloacetate | intracellular | 1.1.5.4 | MetaCyc_GI2G_1878_MONOMER | -
MNXR64180_i | a quinone + shikimate ⇌ a quinol + 3-Dehydroshikimate | intracellular | 1.1.5.8 | MetaCyc_GI2G_1498_MONOMER | -
MNXR61478_i | H2O + oxaloacetate + propanoyl-CoA ⇌ H(+) + CoA + (2S,3S)-2-methylcitrate(3-) | intracellular | 2.3.3.5 | MetaCyc_GI2G_1427_MONOMER | -
MNXR22505_i | L-canavanine + fumarate(2-) ⇌ canavaninosuccinate | intracellular | 4.3.2.1 | MetaCyc_GI2G_202_MONOMER | -
MNXR20784_i | H(+) + canavaninosuccinate + diphosphate(3-) + AMP ⇌ O-ureidohomoserine + ATP + L-aspartate(1-) | intracellular | 6.3.4.5 | MetaCyc_GI2G_1862_MONOMER | -
MNXR64196_i | H2O + (S)-2,3,4,5-tetrahydrodipicolinate(2-) + succinyl-CoA ⇌ CoA + L-2-succinylamino-6-oxoheptanedioate(3-) | intracellular | 2.3.1.117 | MetaCyc_GI2G_1561_MONOMER | -
MNXR62388_i | a 3-oxo-glutaryl-[acp] methyl ester + CoA + CO(2) ⇌ a malonyl-[acp] + malonyl-CoA methyl ester | intracellular | 2.3.1.180 | - | -
MNXR24531_i | CoA + CO(2) + a 3-oxo-behenoyl-[acp] ⇌ icosanoyl-CoA(4-) + a malonyl-[acp] | intracellular | 2.3.1.41 | MetaCyc_GI2G_1265_MONOMER or MetaCyc_GI2G_1659_MONOMER or MetaCyc_GI2G_2056_MONOMER | -
MNXR37882_i | CO(2) + a 3-oxo-decanoyl-[acp] + holo-[acyl-carrier protein] ⇌ an octanoyl-[acp] + a malonyl-[acp] | intracellular | 2.3.1.41 | MetaCyc_GI2G_1659_MONOMER or MetaCyc_GI2G_2056_MONOMER | -
MNXR63794_i | H(+) + an octanoyl-[acp] + malonyl-CoA ⇌ CoA + CO(2) + a 3-oxo-decanoyl-[acp] | intracellular | 2.3.1.41 | MetaCyc_GI2G_508_MONOMER or MetaCyc_GI2G_1659_MONOMER or MetaCyc_GI2G_2056_MONOMER | -
MNXR23871_i | H(+) + NADPH + a 3-oxo-decanoyl-[acp] ⇌ NADP(+) + an (R)-3-hydroxydecanoyl-[acp] | intracellular | 1.1.1.100 | - | -
MNXR20342_i | H2O + a trans-Δ2-decenoyl-[acp] ⇌ an (R)-3-hydroxydecanoyl-[acp] | intracellular | 4.2.1.59 | MetaCyc_GI2G_508_MONOMER | -
MNXR63147_i | H(+) + NADPH + dTDP-3-N,N-dimethylamino-4-oxo-2,3,6-trideoxy-α-L-glucose ⇌ NADP(+) + dTDP-L-megosamine | intracellular | 1.1.1.- | - | -
MNXR2261_i: reduced-riboflavin:NADP+ oxidoreductase | 2 H(+) + riboflavin + NADPH ⇌ H(+) + reduced riboflavin + NADP(+) | intracellular | 1.5.1.30, 1.5.1.41 | MetaCyc_GI2G_367_MONOMER | -
MNXR64024_i | H(+) + a cis,cis-delta5,23-3-oxo-C42:2-[acp] + NADPH ⇌ a cis,cis-delta5,23-3-hydroxyC42:2-[acp] + NADP(+) | intracellular | 1.1.1.100 | MetaCyc_GI2G_2051_MONOMER | -
MNXR24442_i | NADPH + a 3-oxo-behenoyl-[acp] ⇌ NADP(+) + a (R)-3-hydroxybehenoyl-[acp] | intracellular | 1.1.1.100 | MetaCyc_GI2G_2051_MONOMER | -
MNXR24505_i | H2O + a trans-docos-2-enoyl-[acp] ⇌ a (R)-3-hydroxybehenoyl-[acp] | intracellular | 4.2.1.- | - | -
MNXR19616_i | H(+) + NADPH + a 3-oxoacyl-[acp] ⇌ NADP(+) + a (3R)-3-hydroxyacyl-[acyl-carrier protein] | intracellular | 1.1.1.100 | MetaCyc_GI2G_508_MONOMER or MetaCyc_GI2G_2051_MONOMER | -
MNXR19611_i | H2O + a trans-2-enoyl-[acyl-carrier protein] ⇌ a (3R)-3-hydroxyacyl-[acyl-carrier protein] | intracellular | 4.2.1.59 | MetaCyc_GI2G_508_MONOMER | -
MNXR21510_i | H(+) + a 3-oxo-pimelyl-[acp] methyl ester + NADPH ⇌ a 3R-hydroxypimelyl-[acp] methyl ester + NADP(+) | intracellular | 1.1.1.100 | - | -
MNXR21511_i | a 3R-hydroxypimelyl-[acp] methyl ester ⇌ an enoylpimelyl-[acp] methyl ester + H2O | intracellular | 4.2.1.59 | - | -
MNXR64040_i | H(+) + a cis,cis-delta7,19-3-oxo-C38:2-[acp] + NADPH ⇌ a cis,cis-delta7,19-3-hydroxyC38:2-[acp] + NADP(+) | intracellular | 1.1.1.100 | MetaCyc_GI2G_2051_MONOMER | -
MNXR64074_i | H(+) + a cis,cis-delta21,39-3-oxo-C58:2-[acp] + NADPH ⇌ a cis,cis-delta21,39-3-hydroxyC58:2-[acp] + NADP(+) | intracellular | 1.1.1.100 | MetaCyc_GI2G_2051_MONOMER | -
MNXR62989_i | H(+) + NADPH + 3-oxo-docosapentaenoyl-CoA ⇌ NADP(+) + 3-hydroxy-docosapentaenoyl-CoA | intracellular | 1.1.1.100 | MetaCyc_GI2G_2051_MONOMER | -
MNXR64085_i | H(+) + a cis,cis-delta11,29-3-oxo-C48:2-[acp] + NADPH ⇌ a cis,cis-delta11,29-3-hydroxy C48:2-[acp] + NADP(+) | intracellular | 1.1.1.100 | MetaCyc_GI2G_2051_MONOMER | -
MNXR64091_i | H(+) + a cis,cis-delta19,31-3-oxo-C50:2-[acp] + NADPH ⇌ a cis,cis-delta19,31-3-hydroxyC50:2-[acp] + NADP(+) | intracellular | 1.1.1.100 | MetaCyc_GI2G_2051_MONOMER | -
MNXR23861_i | H(+) + NADPH + an acetoacetyl-[acp] ⇌ NADP(+) + a (R)-3-hydroxybutanoyl-[acp] | intracellular | 1.1.1.100 | MetaCyc_GI2G_508_MONOMER or MetaCyc_GI2G_2051_MONOMER | -
MNXR20006_i | H2O + a crotonyl-[acp] ⇌ a (R)-3-hydroxybutanoyl-[acp] | intracellular | 4.2.1.59 | MetaCyc_GI2G_508_MONOMER | -
MNXR20965_i | H(+) + a 3-oxo-cis-Δ7-tetradecenoyl-[acp] + NADPH ⇌ a 3R-hydroxy cis Δ7-tetradecenoyl-[acp] + NADP(+) | intracellular | 1.1.1.100 | MetaCyc_GI2G_2051_MONOMER | -
MNXR20966_i | a 3R-hydroxy cis Δ7-tetradecenoyl-[acp] ⇌ a trans-Δ3-cis-Δ7-tetradecenoyl-[acp] + H2O | intracellular | 4.2.1.59 | - | -
MNXR20967_i | H(+) + a trans-Δ3-cis-Δ7-tetradecenoyl-[acp] + NADPH ⇌ a cis-Δ7-tetradecenoyl-[acp] + NADP(+) | intracellular | 1.3.1.10 | MetaCyc_GI2G_1560_MONOMER | -
MNXR37316_i | a 3-oxo-cis-Δ9-hexadecenoyl-[acp] + CO(2) + holo-[acyl-carrier protein] ⇌ a cis-Δ7-tetradecenoyl-[acp] + a malonyl-[acp] | intracellular | 2.3.1.41 | MetaCyc_GI2G_1659_MONOMER or MetaCyc_GI2G_2056_MONOMER | -
MNXR64018_i | a cis-delta19-C38:1-[acp] + a malonyl-[acp] ⇌ a cis-delta21-3-oxo-C40:1-[acp] + CO(2) + holo-[acyl-carrier protein] | intracellular | 2.3.1.41 | MetaCyc_GI2G_1659_MONOMER or MetaCyc_GI2G_2056_MONOMER | -
MNXR64043_i | H(+) + a cis-delta21-3-oxo-C40:1-[acp] + NADPH ⇌ a cis-delta21-3-hydroxyC40:1-[acp] + NADP(+) | intracellular | 1.1.1.100 | - | -
MNXR23892_i | H(+) + a 3-oxo-cis-vaccenoyl-[acp] + NADPH ⇌ a (R)-3-hydroxy-cis-vaccenoyl-[acp] + NADP(+) | intracellular | 1.1.1.100 | - | -
MNXR23893_i | a (R)-3-hydroxy-cis-vaccenoyl-[acp] ⇌ a cis-vaccen-2-enoyl-[acp] + H2O | intracellular | 4.2.1.59 | - | -
MNXR2293_i: Ferredoxin:NADP+ oxidoreductase | H(+) + 2 reduced ferredoxin + NADP(+) ⇌ 2 oxidized ferredoxin + NADPH | intracellular | 1.18.1.2 | MetaCyc_GI2G_654_MONOMER | -
MNXR61180_i: plastocyanin:ferredoxin oxidoreductase (light-dependent) | reduced ferredoxin + an oxidized plastocyanin ⇌ oxidized ferredoxin + hnu + a reduced plastocyanin | intracellular | 1.97.1.12 | - | -
MNXR26753_i | 2 plastoquinol-9 + dioxygen ⇌ 2 plastoquinone-9 + 2 H2O + 4 hnu | intracellular | 1.10.3.9 | - | -
MNXR60778_i: Plastoquinol:oxidized-plastocyanin oxidoreductase | 2 H(+) + plastoquinol-9 + 2 an oxidized plastocyanin ⇌ 4 H(+) + plastoquinone-9 + 2 a reduced plastocyanin | intracellular | 1.10.9.1, 1.10.99.1 | - | -
MNXR64031_i | H(+) + a cis,cis-delta13,25-3-oxo-C44:2-[acp] + NADPH ⇌ a cis,cis-delta13,25-3-hydroxyC44:2-[acp] + NADP(+) | intracellular | 1.1.1.100 | MetaCyc_GI2G_2051_MONOMER | -
MNXR62733_i | H(+) + NADPH + 3-oxo-eicosatrienoyl-CoA ⇌ NADP(+) + 3-hydroxy-eicosatrienoyl-CoA | intracellular | 1.1.1.100 | MetaCyc_GI2G_2051_MONOMER | -
MNXR20356_i | H(+) + an oxidized flavodoxin + NADPH ⇌ a reduced flavodoxin + NADP(+) | intracellular | 1.18.1.2 | MetaCyc_GI2G_654_MONOMER | -
RXN-13991 | a 7,8-dihydroxy-long-chain acyl-[acp]: + dioxygen + a reduced flavodoxin ⇌ 7-oxoheptanoyl-[acyl-carrier-protein]: + an n-alkanal + 2 H2O + an oxidized flavodoxin | intracellular | - | - | -
RXN-13834 | acyl-[acyl-carrier protein] + 2 a reduced flavodoxin + 3 dioxygen ⇌ a pimelyl-[acp] + an n-alkanal + 2 an oxidized flavodoxin + 3 H2O + H(+) | intracellular | - | - | -
RXN-13836 | a 7-hydroxy-long-chain acyl-[acp]: + a reduced flavodoxin + dioxygen ⇌ a 7,8-dihydroxy-long-chain acyl-[acp]: + an oxidized flavodoxin + H2O | intracellular | - | - | -
MNXR64012_i | H(+) + a cis-delta19-3-oxo-C38:1-[acp] + NADPH ⇌ a cis-delta19-3-hydroxyC38:1-[acp] + NADP(+) | intracellular | 1.1.1.100 | - | -
MNXR64086_i | H(+) + a cis-delta17-3-oxo-C36:1-[acp] + NADPH ⇌ a cis-delta17-3-hydroxyC36:1-[acp] + NADP(+) | intracellular | 1.1.1.100 | MetaCyc_GI2G_2051_MONOMER | -
MNXR23882_i | H(+) + NADPH + a 3-oxo-palmitoyl-[acp] ⇌ an (R)-3-hydroxypalmitoyl-[acp] + NADP(+) | intracellular | 1.1.1.100 | - | -
MNXR20008_i | H2O + a trans hexadecenoyl-[acp] ⇌ an (R)-3-hydroxypalmitoyl-[acp] | intracellular | 4.2.1.59 | - | -
MNXR23864_i | H(+) + NADPH + a 3-oxo-hexanoyl-[acp] ⇌ an (R)-3-hydroxyhexanoyl-[acp] + NADP(+) | intracellular | 1.1.1.100 | MetaCyc_GI2G_508_MONOMER or MetaCyc_GI2G_2051_MONOMER | -
MNXR23865_i | H2O + a trans hex-2-enoyl-[acp] ⇌ an (R)-3-hydroxyhexanoyl-[acp] | intracellular | 4.2.1.59 | - | -
MNXR64021_i | H(+) + a cis-delta11-3-oxo-C30:1-[acp] + NADPH ⇌ a cis-delta11-3-hydroxyC30:1-[acp] + NADP(+) | intracellular | 1.1.1.100 | - | -
MNXR20969_i | H(+) + a 3-oxo-cis-Δ9-hexadecenoyl-[acp] + NADPH ⇌ a 3R-hydroxy cis Δ9-hexadecenoyl-[acp] + NADP(+) | intracellular | 1.1.1.100 | MetaCyc_GI2G_2051_MONOMER | -
MNXR20970_i | a 3R-hydroxy cis Δ9-hexadecenoyl-[acp] ⇌ a trans-Δ3-cis-Δ9-hexadecenoyl-[acp] + H2O | intracellular | 4.2.1.59 | - | -
MNXR64035_i | H(+) + a cis-delta9-3-oxo-C28:1-[acp] + NADPH ⇌ a cis-delta9-3-hydroxyC28:1-[acp] + NADP(+) | intracellular | 1.1.1.100 | - | -
MNXR64079_i | H(+) + a cis,cis-delta17,29-3-oxo-C48:2-[acp] + NADPH ⇌ a cis,cis-delta17,29-3-hydroxyC48:2-[acp] + NADP(+) | intracellular | 1.1.1.100 | MetaCyc_GI2G_2051_MONOMER | -
MNXR62742_i | H(+) + NADPH + a 3-oxo-docosapentaenoyl [acp] ⇌ NADP(+) + 3R-hydroxy-docosapentaenoyl [acp] | intracellular | 1.1.1.100 | MetaCyc_GI2G_508_MONOMER or MetaCyc_GI2G_2051_MONOMER | -
MNXR21506_i | H(+) + a 3-oxo-glutaryl-[acp] methyl ester + NADPH ⇌ a 3R-hydroxyglutaryl-[acp] methyl ester + NADP(+) | intracellular | 1.1.1.100 | - | -
MNXR21507_i | a 3R-hydroxyglutaryl-[acp] methyl ester ⇌ an enoylglutaryl-[acp] methyl ester + H2O | intracellular | 4.2.1.59 | - | -
MNXR21508_i | H(+) + an enoylglutaryl-[acp] methyl ester + NADPH ⇌ a glutaryl-[acp] methyl ester + NADP(+) | intracellular | 1.3.1.10 | MetaCyc_GI2G_1560_MONOMER | -
MNXR37413_i | a 3-oxo-pimelyl-[acp] methyl ester + CO(2) + holo-[acyl-carrier protein] ⇌ a glutaryl-[acp] methyl ester + a malonyl-[acp] | intracellular | 2.3.1.41 | MetaCyc_GI2G_1659_MONOMER or MetaCyc_GI2G_2056_MONOMER | -
RXN3O-1803 | a palmitoyl-[acp] + a malonyl-[acp] ⇌ a 3-oxo-stearoyl-[acp] + CO(2) + holo-[acyl-carrier protein] | intracellular | - | MetaCyc_GI2G_508_MONOMER or MetaCyc_GI2G_1659_MONOMER or MetaCyc_GI2G_2056_MONOMER | -
MNXR63788_i | H(+) + a palmitoyl-[acp] + malonyl-CoA ⇌ a 3-oxo-stearoyl-[acp] + CoA + CO(2) | intracellular | 2.3.1.41 | MetaCyc_GI2G_1659_MONOMER or MetaCyc_GI2G_2056_MONOMER | -
MNXR23932_i | H(+) + a 3-oxo-stearoyl-[acp] + NADPH ⇌ a (R)-3-hydroxystearoyl-[acp] + NADP(+) | intracellular | 1.1.1.100 | MetaCyc_GI2G_508_MONOMER or MetaCyc_GI2G_2051_MONOMER | -
MNXR23933_i | a trans-octadec-2-enoyl-[acp] + H2O ⇌ a (R)-3-hydroxystearoyl-[acp] | intracellular | 4.2.1.59 | - | -
MNXR64056_i | H(+) + a cis,cis-delta7,25-3-oxo-C44:2-[acp] + NADPH ⇌ a cis,cis-delta7,25-3-hydroxyC44:2-[acp] + NADP(+) | intracellular | 1.1.1.100 | MetaCyc_GI2G_2051_MONOMER | -
MNXR23888_i | H(+) + a 3-oxo-petroslinoyl-[acp] + NADPH ⇌ a (R)-3-hydroxypetroselinoyl-[acp] + NADP(+) | intracellular | 1.1.1.100 | - | -
MNXR23889_i | a petrosel-2-enoyl-[acp] + H2O ⇌ a (R)-3-hydroxypetroselinoyl-[acp] | intracellular | 4.2.1.- | - | -
MNXR64039_i | H(+) + a cis-delta13-3-oxo-C32:1-[acp] + NADPH ⇌ a cis-delta13-3-hydroxyC32:1-[acp] + NADP(+) | intracellular | 1.1.1.100 | - | -
MNXR64051_i | H(+) + a cis-delta15-3-oxo-C34:1-[acp] + NADPH ⇌ a cis-delta15-3-hydroxyC34:1-[acp] + NADP(+) | intracellular | 1.1.1.100 | - | -
MNXR64080_i | H(+) + a cis-delta5-3-oxo-C24:1-[acp] + NADPH ⇌ a cis-delta5-3-hydroxyC24:1-[acp] + NADP(+) | intracellular | 1.1.1.100 | MetaCyc_GI2G_2051_MONOMER | -
MNXR64059_i | H(+) + a cis,cis-delta19,37-3-oxo-C56:2-[acp] + NADPH ⇌ a cis,cis-delta19,37-3-hydroxy-C56:2-[acp] + NADP(+) | intracellular | 1.1.1.100 | MetaCyc_GI2G_2051_MONOMER | -
MNXR64065_i | H(+) + a cis,cis-delta15,27-3-oxo-C46:2-[acp] + NADPH ⇌ a cis,cis-delta15,27-3-hydroxyC46:2-[acp] + NADP(+) | intracellular | 1.1.1.100 | MetaCyc_GI2G_2051_MONOMER | -
MNXR64017_i | H(+) + a cis,cis-delta15,33-3-oxo-C52:2-[acp] + NADPH ⇌ a cis,cis-delta15,33-3-hydroxy C52:2-[acp] + NADP(+) | intracellular | 1.1.1.100 | MetaCyc_GI2G_2051_MONOMER | -
MNXR64073_i | H(+) + a cis,cis-delta9,27-3-oxo-C46:2-[acp] + NADPH ⇌ a cis,cis-delta9,27-3-hydroxyC46:2-[acp] + NADP(+) | intracellular | 1.1.1.100 | MetaCyc_GI2G_2051_MONOMER | -
MNXR64052_i | H(+) + a cis-delta7-3-oxo-C26:1-[acp] + NADPH ⇌ a cis-delta7-3-hydroxyC26:1-[acp] + NADP(+) | intracellular | 1.1.1.100 | - | -
MNXR64011_i | H(+) + a cis,cis-delta13,31-3-oxo-C50:2-[acp] + NADPH ⇌ a cis,cis-delta13,31-3-hydroxy C50:2-[acp] + NADP(+) | intracellular | 1.1.1.100 | MetaCyc_GI2G_2051_MONOMER | -
MNXR23868_i | H(+) + NADPH + a 3-oxo-octanoyl-[acp] ⇌ a (R)-3-hydroxyoctanoyl-[acp] + NADP(+) | intracellular | 1.1.1.100 | - | -
MNXR20007_i | H2O + a trans oct-2-enoyl-[acp] ⇌ a (R)-3-hydroxyoctanoyl-[acp] | intracellular | 4.2.1.59 | - | -
MNXR64037_i | H(+) + a cis,cis-delta9,21-3-oxo-C40:2-[acp] + NADPH ⇌ a cis,cis-delta9,21-3-hydroxyC40:2-[acp] + NADP(+) | intracellular | 1.1.1.100 | MetaCyc_GI2G_2051_MONOMER | -
MNXR64025_i | H(+) + a cis,cis-delta17,35-3-oxo-C54:2-[acp] + NADPH ⇌ a cis,cis-delta17,35-3-hydroxyC54:2-[acp] + NADP(+) | intracellular | 1.1.1.100 | MetaCyc_GI2G_2051_MONOMER | -
MNXR64058_i | H(+) + a cis,cis-delta5,17-3-oxo-C36:2-[acp] + NADPH ⇌ a cis,cis-delta5,17-3-hydroxyC36:2[acp] + NADP(+) | intracellular | 1.1.1.100 | MetaCyc_GI2G_2051_MONOMER | -
MNXR64075_i | H(+) + a cis,cis-delta11,23-3-oxo-C42:2-[acp] + NADPH ⇌ a cis,cis-delta11,23-3-hydroxyC42:2-[acp] + NADP(+) | intracellular | 1.1.1.100 | MetaCyc_GI2G_2051_MONOMER | -
MNXR61357_i: 3-succinoylsemialdehyde-pyridine dehydrogenase | 2 H(+) + NADPH + 4-oxo-4-(pyridin-3-yl)butanoate ⇌ 4-oxo-4-(pyridin-3-yl)butanal + H2O + NADP(+) | intracellular | 1.2.1.83 | - | -
MNXR61355_i: pesudooxynicotine oxidase | H2O + dioxygen + pseudooxynicotine ⇌ 4-oxo-4-(pyridin-3-yl)butanal + hydrogen peroxide + methylammonium | intracellular | 1.4.3.24 | - | -
RXN3O-5293 | a stearoyl-[acp] + NADP(+) ⇌ a trans-octadec-2-enoyl-[acp] + NADPH + H(+) | intracellular | - | MetaCyc_GI2G_508_MONOMER or MetaCyc_GI2G_1560_MONOMER | -
MNXR23934_i | H(+) + NADH(2-) + a trans-octadec-2-enoyl-[acp] ⇌ a stearoyl-[acp] + NAD(+) | intracellular | 1.3.1.9 | - | -
MNXR63775_i | H2O + a stearoyl-[acp] ⇌ H(+) + stearate + holo-[acyl-carrier protein] | intracellular | 3.1.2.14 | - | -
MNXR64033_i | a cis-delta7-C26:1-[acp] + a malonyl-[acp] ⇌ a cis-delta9-3-oxo-C28:1-[acp] + CO(2) + holo-[acyl-carrier protein] | intracellular | 2.3.1.41 | MetaCyc_GI2G_1659_MONOMER or MetaCyc_GI2G_2056_MONOMER | -
MNXR64084_i | a cis-delta15-C34:1-[acp] + a malonyl-[acp] ⇌ a cis-delta17-3-oxo-C36:1-[acp] + CO(2) + holo-[acyl-carrier protein] | intracellular | 2.3.1.41 | MetaCyc_GI2G_1659_MONOMER or MetaCyc_GI2G_2056_MONOMER | -
MNXR36837_i | CO(2) + a 3-oxoacyl-[acp] + holo-[acyl-carrier protein] ⇌ a 2,3,4-saturated fatty acyl-[acp] + a malonyl-[acp] | intracellular | 2.3.1.41 | MetaCyc_GI2G_1265_MONOMER or MetaCyc_GI2G_508_MONOMER or MetaCyc_GI2G_1659_MONOMER or MetaCyc_GI2G_2056_MONOMER | -
MNXR20330_i | H(+) + NADH(2-) + a trans-2-enoyl-[acyl-carrier protein] ⇌ a 2,3,4-saturated fatty acyl-[acp] + NAD(+) | intracellular | 1.3.1.9 | - | -
MNXR20331_i | H(+) + a trans-2-enoyl-[acyl-carrier protein] + NADPH ⇌ NADP(+) + a 2,3,4-saturated fatty acyl-[acp] | intracellular | 1.3.1.10 | MetaCyc_GI2G_508_MONOMER or MetaCyc_GI2G_1560_MONOMER | -
MNXR24132_i | H(+) + a trans-Δ3-cis-Δ5-dodecenoyl-[acp] + NADPH ⇌ a cis-Δ5-dodecenoyl-[acp] + NADP(+) | intracellular | 1.3.1.10 | MetaCyc_GI2G_1560_MONOMER | -
MNXR37315_i | a 3-oxo-cis-Δ7-tetradecenoyl-[acp] + CO(2) + holo-[acyl-carrier protein] ⇌ a cis-Δ5-dodecenoyl-[acp] + a malonyl-[acp] | intracellular | 2.3.1.41 | MetaCyc_GI2G_1659_MONOMER or MetaCyc_GI2G_2056_MONOMER | -
MNXR64009_i | a cis-delta17-C36:1-[acp] + a malonyl-[acp] ⇌ a cis-delta19-3-oxo-C38:1-[acp] + CO(2) + holo-[acyl-carrier protein] | intracellular | 2.3.1.41 | MetaCyc_GI2G_1659_MONOMER or MetaCyc_GI2G_2056_MONOMER | -
MNXR64020_i | a cis-delta11-3-oxo-C30:1-[acp] + CO(2) + holo-[acyl-carrier protein] ⇌ a cis-delta9-C28:1-[acp] + a malonyl-[acp] | intracellular | 2.3.1.41 | MetaCyc_GI2G_1659_MONOMER or MetaCyc_GI2G_2056_MONOMER | -
MNXR64045_i | a cis-delta5-C24:1-[acp] + a malonyl-[acp] ⇌ a cis-delta7-3-oxo-C26:1-[acp] + CO(2) + holo-[acyl-carrier protein] | intracellular | 2.3.1.41 | MetaCyc_GI2G_1659_MONOMER or MetaCyc_GI2G_2056_MONOMER | -
MNXR37885_i | CO(2) + a 3-oxo-palmitoyl-[acp] + holo-[acyl-carrier protein] ⇌ a myristoyl-[acp] + a malonyl-[acp] | intracellular | 2.3.1.41 | - | -